Pathway: Homologous recombination - Shewanella sp. YLB-09
KEGG pathway shey03440
Organism: Shewanella sp. YLB-09 (Prokaryotes > Bacteria > other Gammaproteobacteria > Shewanella)
Genes are placed on KEGG's reference pathway by orthology. The organism may not use every step.
Only part of this genome's gene assignments is listed here.
Class: Genetic Information Processing > Replication and repair

[Genes]
pnp (FS418_20260): polyribonucleotide nucleotidyltransferase [K00962; EC 2.7.7.8]
ruvC (FS418_12620): crossover junction endodeoxyribonuclease RuvC [K01159; EC 3.1.21.10]
polA (FS418_00515): DNA polymerase I [K02335; EC 2.7.7.7]
polA (FS418_02125): DNA polymerase I [K02335; EC 2.7.7.7]
dnaE (FS418_18595): DNA polymerase III subunit alpha [K02337; EC 2.7.7.7]
dnaN (FS418_00010): DNA polymerase III subunit beta [K02338; EC 2.7.7.7]
recA (FS418_19625): recombination protein RecA [K03553]
recG (FS418_25260): ATP-dependent DNA helicase RecG [K03655; EC 5.6.2.4]
recJ (FS418_06055): single-stranded-DNA-specific exonuclease [K07462; EC 3.1.-.-]
